Reactions with no subsystem in an organism or community that the file does not name (part 78 of 102)
Subsystem of gapseq_com (YunliEricHsieh/IMIC), a genome-scale metabolic model of an organism or community that the file does not name. It holds 28846 reactions and 7829 genes.

- MNXM1 + MNXM10 + MNXM728724 -> MNXM8 + MNXM728548 in the cytosol_12. MNXR149084_c12, encoded by HLV32_RS06740 or HLV32_RS02995.
- MNXM1 + MNXM728548 + MNXM731940 -> MNXM13 + MNXM728603 + MNXM740696 in the cytosol_12. MNXR149091_c12, encoded by HLV32_RS06020.
- MNXM13 + H2O + MNXM8 + MNXM32817 -> MNXM1 + MNXM735438 + MNXM10 + MNXM9013 in the cytosol_12. MNXR114870_c12_r, encoded by HLV32_RS10945.
- MNXM1 + MNXM10 + MNXM728708 -> MNXM8 + MNXM726235 in the cytosol_12. MNXR148945_c12, encoded by HLV32_RS06740 or HLV32_RS02995.
- MNXM1 + MNXM726235 + MNXM731940 -> MNXM13 + MNXM728615 + MNXM740696 in the cytosol_12. MNXR148953_c12, encoded by HLV32_RS08580.
- MNXM13 + H2O + MNXM730221 -> MNXM1 + MNXM737312 in the cytosol_12. MNXR151441_c12_r, no gene assigned.
- MNXM1 + MNXM738702 + MNXM1108073 -> MNXM9 + MNXM5 + MNXM739946 in the cytosol_12. MNXR191945_c12, encoded by HLV32_RS05170.
- MNXM5 + MNXM1107192 -> MNXM13 + MNXM23 + MNXM738702 in the cytosol_12. MNXR101443_c12, encoded by HLV32_RS08350.
- MNXM23 + MNXM3 + MNXM60 -> MNXM1 + MNXM9 + MNXM40333 + MNXM46 in the cytosol_12. MNXR102391_c12, encoded by HLV32_RS03185.
- MNXM1 + MNXM73 + MNXM735047 -> MNXM23 + MNXM286 in the cytosol_12. MNXR97145_c12, encoded by HLV32_RS01475 or HLV32_RS08170.
- MNXM1 + MNXM23 + MNXM1024 -> MNXM13 + MNXM730605 in the cytosol_12. MNXR145926_c12, encoded by HLV32_RS08970.
- MNXM727276 + MNXM730605 -> MNXM1104266 + MNXM1277 in the cytosol_12. MNXR189782_c12_r, encoded by HLV32_RS10965 or HLV32_RS10950.
- MNXM1104266 + MNXM1104065 -> MNXM1 + MNXM727276 + MNXM1105999 in the cytosol_12. MNXR190527_c12, encoded by HLV32_RS02545 or HLV32_RS07465 or HLV32_RS07765 or HLV32_RS07610 or HLV32_RS08420 or HLV32_RS10415.
- H2O + MNXM1105999 -> MNXM26 + MNXM1104065 in the cytosol_12. MNXR190617_c12, encoded by HLV32_RS08095.
- H2O + MNXM1104065 -> MNXM729302 + MNXM1107898 in the cytosol_12. MNXR115917_c12, encoded by HLV32_RS06510.
- MNXM37 + MNXM1107898 -> MNXM741173 + MNXM1104065 in the cytosol_12. MNXR144996_c12, encoded by HLV32_RS04570.
- MNXM741173 + MNXM1104065 -> MNXM37 + MNXM1107898 in the cytosol_12. MNXR144996_c12_r, encoded by HLV32_RS00935.
- MNXM1101474 + MNXM1107898 -> MNXM1 + MNXM1102128 + MNXM1106095 in the cytosol_12. MNXR173115_c12, encoded by HLV32_RS06295.
- MNXM1102128 + MNXM728288 -> MNXM1104702 + MNXM738738 in the cytosol_12. MNXR152409_c12_r, encoded by HLV32_RS02995.
- MNXM1104702 -> H2O + MNXM733484 in the cytosol_12. MNXR152275_c12, encoded by HLV32_RS07435.
- MNXM1104702 + MNXM1106067 -> MNXM1106068 + MNXM1104754 in the cytosol_12. MNXR152269_c12, encoded by HLV32_RS02925.
- MNXM1106068 + MNXM1104754 -> MNXM1104702 + MNXM1106067 in the cytosol_12. MNXR152269_c12_r, encoded by HLV32_RS06770 or HLV32_RS10645.
- MNXM1104702 + MNXM726339 -> H2O + MNXM3379 in the cytosol_12. MNXR190084_c12, encoded by HLV32_RS09625.
- MNXM1104702 + MNXM738738 -> MNXM1102128 + MNXM728288 in the cytosol_12. MNXR152409_c12, encoded by HLV32_RS11140.
- MNXM1106068 -> MNXM1105858 in the cytosol_12. MNXR145962_c12, encoded by HLV32_RS04110.
- MNXM1105858 -> MNXM1107898 in the cytosol_12. MNXR191975_c12, encoded by HLV32_RS06470.
- MNXM1107898 + MNXM739946 -> MNXM186 + MNXM258 in the cytosol_12. MNXR106812_c12, encoded by HLV32_RS06415.
- MNXM736417 + MNXM186 -> MNXM460 + MNXM739946 in the cytosol_12. MNXR106991_c12, encoded by HLV32_RS00970 and (HLV32_RS00965 or HLV32_RS00960).
- MNXM3 + MNXM460 -> MNXM1 + MNXM77 + MNXM40333 in the cytosol_12. MNXR97361_c12, no gene assigned.
- 2 MNXM1 + MNXM738702 + MNXM1105060 -> MNXM114 + MNXM5 in the cytosol_12. MNXR102302_c12, encoded by HLV32_RS05095.
- MNXM114 + MNXM232 -> MNXM1 + MNXM1105060 + MNXM191 in the cytosol_12. MNXR137689_c12, encoded by HLV32_RS02185 or HLV32_RS02090 or HLV32_RS04005 or HLV32_RS12120.
- 2 H2O + MNXM8 + MNXM1105060 -> MNXM1 + MNXM741173 + MNXM10 in the cytosol_12. MNXR102301_c12, encoded by HLV32_RS00215.
- MNXM1 + MNXM10 + MNXM728591 -> MNXM8 + MNXM728540 in the cytosol_12. MNXR149066_c12, encoded by HLV32_RS06740 or HLV32_RS02995.
- MNXM1 + MNXM728540 + MNXM731940 -> MNXM13 + MNXM728595 + MNXM740696 in the cytosol_12. MNXR149073_c12, encoded by HLV32_RS08580.
- MNXM1 + MNXM738702 + MNXM728595 -> MNXM5 + MNXM728731 in the cytosol_12. MNXR152656_c12, encoded by HLV32_RS00395 or HLV32_RS00385 or HLV32_RS01235 or HLV32_RS02320 or HLV32_RS02655 or HLV32_RS07025 or HLV32_RS08770 or HLV32_RS11675.
- H2O + MNXM741173 + MNXM5 -> MNXM729302 + MNXM1 + MNXM20 + MNXM738702 in the cytosol_12. MNXR100086_c12, encoded by HLV32_RS00950.
- MNXM1 + MNXM738702 + MNXM1104633 -> MNXM5 + MNXM1106160 in the cytosol_12. MNXR152845_c12, no gene assigned.
- H2O + MNXM1106160 -> MNXM1 + MNXM727276 + MNXM108 in the cytosol_12. MNXR190986_c12, encoded by HLV32_RS11185.
- MNXM3 + MNXM727276 + MNXM108 -> MNXM1 + MNXM11 + MNXM728294 + MNXM1106160 in the cytosol_12. MNXR191008_c12, encoded by HLV32_RS11300.
- MNXM1106160 + MNXM732966 -> MNXM727276 + MNXM731669 in the cytosol_12. MNXR136208_c12, no gene assigned.
- MNXM727276 + MNXM8 + MNXM75 -> MNXM1 + MNXM10 + MNXM1104266 in the cytosol_12. MNXR190509_c12, encoded by HLV32_RS10235.
- MNXM1 + MNXM10 + MNXM728716 -> MNXM8 + MNXM728621 in the cytosol_12. MNXR149056_c12, encoded by HLV32_RS06740 or HLV32_RS11160.
- MNXM1 + MNXM728621 + MNXM731940 -> MNXM13 + MNXM728611 + MNXM740696 in the cytosol_12. MNXR149063_c12, encoded by HLV32_RS01980.
- MNXM1 + MNXM738702 + MNXM728611 -> MNXM5 + MNXM725897 in the cytosol_12. MNXR152680_c12_r, encoded by HLV32_RS06930.
- H2O + MNXM5 + MNXM770 -> 2 MNXM1 + MNXM20 + MNXM738702 in the cytosol_12. MNXR106443_c12, encoded by HLV32_RS06430.
- MNXM1 + MNXM737312 -> MNXM13 + H2O + MNXM730221 in the cytosol_12. MNXR151441_c12, encoded by HLV32_RS05110.
- MNXM741173 + MNXM730221 -> MNXM20 + MNXM741664 in the cytosol_12. MNXR126234_c12_r, encoded by HLV32_RS02545 or HLV32_RS05100 or HLV32_RS10415 or HLV32_RS11080.
- MNXM1105732 + MNXM20 -> MNXM23 + MNXM741173 in the cytosol_12. MNXR95698_c12, encoded by HLV32_RS00640 or HLV32_RS08350.
- MNXM23 + MNXM361 -> MNXM1 + H2O + MNXM1137652 in the cytosol_12. MNXR125801_c12, encoded by HLV32_RS02545 or HLV32_RS10415.
- MNXM1 + MNXM738702 + MNXM1137652 -> H2O + MNXM480 + MNXM5 in the cytosol_12. MNXR134418_c12, encoded by HLV32_RS06770.
- MNXM5 + MNXM89661 -> MNXM13 + MNXM20 + MNXM738702 in the cytosol_12. MNXR191121_c12, encoded by HLV32_RS02215 and HLV32_RS02380.
- MNXM741553 + MNXM20 -> MNXM741173 + MNXM315 in the cytosol_12. MNXR146599_c12, encoded by HLV32_RS09025.
- MNXM741173 + MNXM315 -> MNXM741553 + MNXM20 in the cytosol_12. MNXR146599_c12_r, encoded by HLV32_RS02545 or HLV32_RS10415 or HLV32_RS11080.
- MNXM20 + MNXM741664 -> MNXM741173 + MNXM730221 in the cytosol_12. MNXR126234_c12, encoded by HLV32_RS10945 or HLV32_RS11760.
- H2O + MNXM741173 + MNXM8 -> MNXM729302 + MNXM1 + MNXM20 + MNXM10 in the cytosol_12. MNXR144972_c12, encoded by HLV32_RS10465.
- MNXM1 + MNXM10 + MNXM733433 -> MNXM8 + MNXM728618 in the cytosol_12. MNXR149075_c12, encoded by HLV32_RS08290.
- MNXM1 + MNXM728618 + MNXM731940 -> MNXM13 + MNXM728599 + MNXM740696 in the cytosol_12. MNXR149081_c12, encoded by HLV32_RS07310.
- MNXM1 + MNXM738702 + MNXM728599 -> MNXM5 + MNXM733306 in the cytosol_12. MNXR152659_c12_r, encoded by HLV32_RS10240.
- 2 H2O + MNXM5 + MNXM1105060 -> MNXM1 + MNXM741173 + MNXM738702 in the cytosol_12. MNXR106651_c12, encoded by HLV32_RS02095 or HLV32_RS02185 or HLV32_RS02090 or HLV32_RS04005 or HLV32_RS12120.
- MNXM1 + H2O + MNXM3509 -> MNXM729302 + MNXM386 in the cytosol_12. MNXR101425_c12, encoded by HLV32_RS02905 or HLV32_RS09700.
- MNXM1 + MNXM738702 + MNXM386 -> MNXM5 + MNXM772 in the cytosol_12. MNXR97815_c12_r, encoded by HLV32_RS10865.
- H2O + MNXM5 + MNXM75 -> 2 MNXM1 + MNXM738702 + MNXM26 in the cytosol_12. MNXR95750_c12, encoded by HLV32_RS07670.
- MNXM1 + MNXM3 + MNXM432 -> MNXM40333 + MNXM735047 in the cytosol_12. MNXR96117_c12, encoded by HLV32_RS10215.
- 2 MNXM40333 -> MNXM1 + MNXM3 + MNXM728294 in the cytosol_12. MNXR95450_c12_r, encoded by HLV32_RS06430.
- MNXM1 + H2O + MNXM1105760 -> MNXM729302 + MNXM1103335 in the cytosol_12. MNXR190575_c12, encoded by HLV32_RS07085.
- MNXM9 + MNXM1103335 -> MNXM1103205 + MNXM732487 in the cytosol_12. MNXR132656_c12, encoded by HLV32_RS04360.
- MNXM1103205 -> MNXM1104056 in the cytosol_12. MNXR189820_c12, encoded by HLV32_RS00345.
- MNXM3 + MNXM1104056 -> MNXM1 + MNXM1104453 + MNXM728294 in the cytosol_12. MNXR189826_c12, encoded by HLV32_RS08740.
- MNXM1104453 + MNXM732487 -> MNXM1 + MNXM11 + MNXM1101868 in the cytosol_12. MNXR145269_c12, encoded by HLV32_RS04360.
- H2O + MNXM8 + MNXM1101868 -> MNXM1 + MNXM10 + MNXM1104385 in the cytosol_12. MNXR188253_c12, encoded by HLV32_RS06770.
- MNXM1 + MNXM10 + MNXM728711 -> MNXM8 + MNXM728536 in the cytosol_12. MNXR149092_c12, encoded by HLV32_RS00385.
- MNXM8 + MNXM1107192 -> MNXM13 + MNXM23 + MNXM10 in the cytosol_12. MNXR101446_c12, encoded by HLV32_RS02740.
- MNXM1 + MNXM10 + MNXM162559 -> MNXM8 + MNXM729096 in the cytosol_12. MNXR147290_c12, encoded by HLV32_RS03055 and HLV32_RS03050.
- H2O + MNXM1105732 + MNXM8 -> MNXM729302 + MNXM1 + MNXM23 + MNXM10 in the cytosol_12. MNXR154530_c12, encoded by HLV32_RS04115.
- MNXM1 + MNXM10 + MNXM728719 -> MNXM8 + MNXM6439 in the cytosol_12. MNXR150064_c12, no gene assigned.
- H2O + MNXM6439 -> MNXM1 + MNXM740696 + MNXM236 in the cytosol_12. MNXR150166_c12, no gene assigned.
- MNXM1 + MNXM738702 + MNXM1102789 -> MNXM727276 + MNXM5 + MNXM4534 in the cytosol_12. MNXR107089_c12, encoded by HLV32_RS10215.
- MNXM727276 + MNXM5 + MNXM4534 -> MNXM1 + MNXM738702 + MNXM1102789 in the cytosol_12. MNXR107089_c12_r, encoded by HLV32_RS03090.
- MNXM1 + MNXM1108073 -> MNXM892 in the cytosol_12. MNXR191232_c12, encoded by HLV32_RS01560.
- H2O + MNXM892 -> 2 MNXM1 + MNXM9 + MNXM727604 in the cytosol_12. MNXR126095_c12, encoded by HLV32_RS04460 or HLV32_RS04635.
- MNXM1 + H2O + MNXM266 -> MNXM729302 + MNXM234 in the cytosol_12. MNXR155691_c12, no gene assigned.
- MNXM1 + MNXM3 + MNXM234 -> MNXM40333 + MNXM572 in the cytosol_12. MNXR105160_c12, encoded by HLV32_RS06470.
- MNXM40333 + MNXM92861 -> MNXM3 + MNXM56896 in the cytosol_12. MNXR106405_c12_r, encoded by HLV32_RS04570.
- MNXM3 + MNXM56896 -> MNXM40333 + MNXM92861 in the cytosol_12. MNXR106405_c12, encoded by HLV32_RS04120 or HLV32_RS04885.
- 2 MNXM1 + MNXM40333 + MNXM138 -> MNXM729302 + MNXM13 + MNXM3 in the cytosol_12. MNXR153145_c12_r, encoded by HLV32_RS02570.
- MNXM3 + MNXM311 -> MNXM1 + MNXM40333 + MNXM161 in the cytosol_12. MNXR103361_c12, encoded by HLV32_RS06770.
- MNXM1 + MNXM3 + MNXM266 -> MNXM40333 + MNXM411 in the cytosol_12. MNXR97053_c12, encoded by HLV32_RS04110.
- MNXM40333 + MNXM1101474 -> MNXM3 + MNXM1102128 in the cytosol_12. MNXR188501_c12_r, no gene assigned.
- H2O + MNXM3 + MNXM738804 -> MNXM1 + MNXM9 + MNXM11 + MNXM1102072 in the cytosol_12. MNXR188373_c12, encoded by HLV32_RS09760.
- MNXM1102072 + MNXM29 -> MNXM1 + MNXM1102167 + MNXM300 in the cytosol_12. MNXR188155_c12, encoded by HLV32_RS04115.
- H2O + MNXM1102167 -> MNXM168 + MNXM731818 in the cytosol_12. MNXR152916_c12, encoded by HLV32_RS03465.
- MNXM168 + MNXM731818 -> H2O + MNXM1102167 in the cytosol_12. MNXR152916_c12_r, encoded by HLV32_RS00160 or HLV32_RS00865 or HLV32_RS01315 or HLV32_RS05970 or HLV32_RS09845 or HLV32_RS11760 or HLV32_RS12250.
- MNXM1 + MNXM1102167 + MNXM300 -> MNXM1102072 + MNXM29 in the cytosol_12. MNXR188155_c12_r, encoded by HLV32_RS00095 or HLV32_RS01005.
- MNXM1102072 + MNXM3507 -> MNXM1 + MNXM1102167 + MNXM726760 in the cytosol_12. MNXR107476_c12, encoded by HLV32_RS06770.
- MNXM1 + MNXM1102167 + MNXM726760 -> MNXM1102072 + MNXM3507 in the cytosol_12. MNXR107476_c12_r, encoded by HLV32_RS00160 or HLV32_RS00865 or HLV32_RS01315 or HLV32_RS05970 or HLV32_RS09845 or HLV32_RS11760 or HLV32_RS12250.
- MNXM1102072 + MNXM726800 -> MNXM1 + MNXM1102167 + MNXM573 in the cytosol_12. MNXR108123_c12, encoded by HLV32_RS09260.
- MNXM1 + MNXM1102167 + MNXM573 -> MNXM1102072 + MNXM726800 in the cytosol_12. MNXR108123_c12_r, encoded by HLV32_RS00935.
- MNXM1102072 + MNXM738369 -> MNXM1 + MNXM1102167 + MNXM731707 in the cytosol_12. MNXR146376_c12, encoded by HLV32_RS10945 or HLV32_RS11760.
- MNXM1 + MNXM1102167 + MNXM858 -> MNXM1102072 + MNXM4498 in the cytosol_12. MNXR110361_c12_r, encoded by HLV32_RS04845.
- MNXM1102072 + MNXM4498 -> MNXM1 + MNXM1102167 + MNXM858 in the cytosol_12. MNXR110361_c12, encoded by HLV32_RS01115.
- MNXM1 + MNXM1102167 + MNXM880 -> MNXM1102072 + MNXM739671 in the cytosol_12. MNXR143579_c12_r, encoded by HLV32_RS07090.
- MNXM1102072 + MNXM739671 -> MNXM1 + MNXM1102167 + MNXM880 in the cytosol_12. MNXR143579_c12, encoded by HLV32_RS00930.
- MNXM1 + MNXM1102167 + MNXM2283 -> MNXM1102072 + MNXM3506 in the cytosol_12. MNXR110363_c12_r, encoded by HLV32_RS07470.
- MNXM1102072 + MNXM3506 -> MNXM1 + MNXM1102167 + MNXM2283 in the cytosol_12. MNXR110363_c12, encoded by ((HLV32_RS00670 or HLV32_RS01310 or HLV32_RS03140 or HLV32_RS03040 or HLV32_RS04170 or HLV32_RS04165 or HLV32_RS07165 or HLV32_RS07140 or HLV32_RS07250 or HLV32_RS07135 or HLV32_RS07740 or HLV32_RS07745 or HLV32_RS08520 or HLV32_RS08445 or HLV32_RS08450 or HLV32_RS09840 or HLV32_RS11010 or HLV32_RS11005 or HLV32_RS11100) and HLV32_RS07245) or HLV32_RS07310 or HLV32_RS10865.
- MNXM1 + MNXM1102167 + MNXM2865 -> MNXM1102072 + MNXM735225 in the cytosol_12. MNXR110364_c12_r, no gene assigned.
- MNXM1102072 + MNXM735225 -> MNXM1 + MNXM1102167 + MNXM2865 in the cytosol_12. MNXR110364_c12, encoded by HLV32_RS03140 or HLV32_RS03135 or HLV32_RS03040 or HLV32_RS09840.
- MNXM1102167 + MNXM92449 -> MNXM1102072 + MNXM92324 in the cytosol_12. MNXR108440_c12_r, encoded by HLV32_RS10780.
- MNXM1102072 + MNXM35431 -> MNXM1 + MNXM1102167 + MNXM1106873 in the cytosol_12. MNXR153385_c12, encoded by HLV32_RS03140 or HLV32_RS03040 or HLV32_RS09840.
- MNXM1 + MNXM732866 + MNXM1024 -> MNXM13 + MNXM740145 in the cytosol_12. MNXR152648_c12, encoded by HLV32_RS08970.
- MNXM727276 + MNXM740145 -> MNXM1104531 + MNXM1277 in the cytosol_12. MNXR153363_c12_r, encoded by HLV32_RS06770.
- MNXM1104531 + MNXM1277 -> MNXM727276 + MNXM740145 in the cytosol_12. MNXR153363_c12, encoded by HLV32_RS06770.
- MNXM727276 + MNXM8 + MNXM305 -> MNXM13 + MNXM10 + MNXM1106156 in the cytosol_12. MNXR188437_c12, encoded by HLV32_RS02545 or HLV32_RS05100 or HLV32_RS10415 or HLV32_RS11080.
- MNXM1 + MNXM10 + MNXM5959 -> MNXM8 + MNXM5679 in the cytosol_12. MNXR135777_c12, encoded by HLV32_RS06025.
- MNXM1 + MNXM731940 + MNXM5679 -> MNXM13 + MNXM740696 + MNXM6838 in the cytosol_12. MNXR135712_c12, encoded by HLV32_RS01280.
- MNXM1104266 + MNXM740696 -> MNXM727276 + MNXM727677 in the cytosol_12. MNXR152849_c12, encoded by HLV32_RS07390 or HLV32_RS08075.
- MNXM727276 + MNXM8 + MNXM1017 -> MNXM1 + MNXM10 + MNXM1104300 in the cytosol_12. MNXR153111_c12, encoded by HLV32_RS08695.
- MNXM1 + MNXM10 + MNXM5960 -> MNXM8 + MNXM1469 in the cytosol_12. MNXR135779_c12, encoded by HLV32_RS00640 or HLV32_RS08350.
- MNXM1 + MNXM731940 + MNXM1469 -> MNXM13 + MNXM740696 + MNXM6839 in the cytosol_12. MNXR135713_c12, encoded by HLV32_RS01280.
- MNXM740696 + MNXM737416 -> MNXM1 + MNXM728548 + MNXM734522 in the cytosol_12. MNXR151279_c12_r, encoded by HLV32_RS07470.
- MNXM1 + MNXM738702 + MNXM773 -> H2O + MNXM5 + MNXM274 in the cytosol_12. MNXR107141_c12, encoded by HLV32_RS05110.
- MNXM1104453 + MNXM274 -> MNXM11 + MNXM1108016 in the cytosol_12. MNXR188491_c12, encoded by HLV32_RS08720.
- MNXM1 + MNXM11 + MNXM728294 + MNXM741305 -> MNXM1105732 + MNXM3 + MNXM89576 in the cytosol_12. MNXR147981_c12_r, encoded by HLV32_RS00960 and HLV32_RS00955.
- MNXM1105732 -> MNXM1105731 in the cytosol_12. MNXR95693_c12, encoded by HLV32_RS08710 and HLV32_RS08705.
- MNXM3 + 2 MNXM1105731 -> MNXM1 + MNXM9 + MNXM1104679 + MNXM40333 in the cytosol_12. MNXR190644_c12, encoded by HLV32_RS11615 or HLV32_RS12435.
- MNXM1104679 + MNXM3 + MNXM739165 -> MNXM1 + MNXM9 + MNXM40333 + MNXM740296 in the cytosol_12. MNXR151761_c12, encoded by HLV32_RS06770.
- MNXM1 + MNXM738702 + MNXM475 -> MNXM5 + MNXM732052 in the cytosol_12. MNXR107151_c12, encoded by HLV32_RS08105.
- H2O + MNXM5 + MNXM172 -> 2 MNXM1 + MNXM738702 + MNXM25 in the cytosol_12. MNXR104541_c12, no gene assigned.
- MNXM1 + MNXM738702 + MNXM361 -> MNXM5 + MNXM353 in the cytosol_12. MNXR100734_c12, encoded by HLV32_RS01935.
- H2O + MNXM5 + MNXM735171 -> MNXM1 + MNXM20 + MNXM738702 + MNXM1106164 in the cytosol_12. MNXR188818_c12, encoded by HLV32_RS04760.
- MNXM3 + MNXM1106164 + MNXM90881 -> MNXM1 + MNXM11 + MNXM728294 + MNXM741246 in the cytosol_12. MNXR145486_c12, encoded by HLV32_RS00835.
- MNXM1 + MNXM11 + MNXM728294 + MNXM741231 -> MNXM3 + MNXM739527 + MNXM90751 in the cytosol_12. MNXR153020_c12_r, encoded by HLV32_RS06770 or HLV32_RS10645.
- H2O + MNXM3 + MNXM37 + MNXM1103300 -> 2 MNXM1 + MNXM11 + MNXM741173 + MNXM728294 + MNXM8 in the cytosol_12. MNXR190938_c12, encoded by HLV32_RS00950.
- MNXM1 + MNXM11 + MNXM728294 + MNXM741178 -> MNXM3 + MNXM1107821 + MNXM90665 in the cytosol_12. MNXR153029_c12_r, encoded by HLV32_RS00940.
- MNXM3 + MNXM1107821 + MNXM90665 -> MNXM1 + MNXM11 + MNXM728294 + MNXM741178 in the cytosol_12. MNXR153029_c12, encoded by HLV32_RS11140.
- MNXM1 + MNXM11 + MNXM728294 + MNXM729660 -> MNXM3 + MNXM738068 + MNXM162355 in the cytosol_12. MNXR153297_c12_r, encoded by HLV32_RS04360.
- MNXM3 + MNXM738068 + MNXM162355 -> MNXM1 + MNXM11 + MNXM728294 + MNXM729660 in the cytosol_12. MNXR153297_c12, encoded by HLV32_RS11695.
- MNXM1 + MNXM11 + MNXM728294 + MNXM741207 -> MNXM3 + MNXM37 + MNXM71 in the cytosol_12. MNXR145063_c12_r, encoded by HLV32_RS04360.
- MNXM337 + MNXM37 -> MNXM1 + MNXM23 + MNXM741173 + MNXM188 in the cytosol_12. MNXR95843_c12_r, encoded by HLV32_RS02945 or HLV32_RS10585.
- MNXM1 + MNXM39 + MNXM188 -> H2O + MNXM2265 in the cytosol_12. MNXR105316_c12_r, encoded by HLV32_RS01475 or HLV32_RS08170.
- H2O + MNXM2265 -> MNXM1 + MNXM39 + MNXM188 in the cytosol_12. MNXR105316_c12, encoded by HLV32_RS06370.
- MNXM1 + MNXM73 + MNXM436 -> MNXM23 + MNXM344 in the cytosol_12. MNXR95613_c12, encoded by HLV32_RS04360.
- MNXM23 + H2O + MNXM232 -> MNXM13 + MNXM26 + MNXM191 in the cytosol_12. MNXR103067_c12, encoded by HLV32_RS06770.
- MNXM3 + MNXM26 -> MNXM280 + MNXM40333 in the cytosol_12. MNXR95269_c12, encoded by HLV32_RS06470.
- MNXM280 + MNXM40333 -> MNXM3 + MNXM26 in the cytosol_12. MNXR95269_c12_r, encoded by HLV32_RS00215.
- MNXM3 + MNXM26 + MNXM162949 -> MNXM1 + MNXM11 + MNXM728294 + MNXM727672 in the cytosol_12. MNXR148736_c12, encoded by HLV32_RS11310.
- MNXM1 + MNXM11 + MNXM728294 + MNXM741222 -> MNXM3 + MNXM1107769 + MNXM90878 in the cytosol_12. MNXR145213_c12_r, encoded by HLV32_RS04360.
- MNXM3 + MNXM1137670 -> MNXM1 + MNXM40333 + MNXM1105858 in the cytosol_12. MNXR191953_c12, encoded by HLV32_RS04460 or HLV32_RS04635.
- MNXM5 + MNXM1105858 -> MNXM1 + MNXM738702 + MNXM1104491 in the cytosol_12. MNXR192434_c12, encoded by HLV32_RS06470.
- MNXM1 + MNXM738702 + MNXM1104491 -> MNXM5 + MNXM1105858 in the cytosol_12. MNXR192434_c12_r, encoded by HLV32_RS06370.
- MNXM1105858 -> MNXM1105856 in the cytosol_12. MNXR191107_c12, encoded by HLV32_RS00965.
- MNXM1105856 -> MNXM1107898 in the cytosol_12. MNXR191976_c12, encoded by HLV32_RS08020 or HLV32_RS08025.
- MNXM1 + MNXM10 + MNXM1107898 -> MNXM8 + MNXM90126 in the cytosol_12. MNXR191290_c12_r, encoded by HLV32_RS07105.
- H2O + MNXM8 + MNXM736417 -> 2 MNXM1 + MNXM39 + MNXM10 in the cytosol_12. MNXR95732_c12, encoded by HLV32_RS05385 or HLV32_RS07420.
- MNXM1 + MNXM10 + MNXM728711 -> MNXM8 + MNXM728537 in the cytosol_12. MNXR135781_c12, encoded by HLV32_RS08780 or HLV32_RS11320.
- MNXM1 + MNXM731940 + MNXM728537 -> MNXM13 + MNXM740696 + MNXM3491 in the cytosol_12. MNXR135714_c12, encoded by HLV32_RS01280.
- MNXM728537 + MNXM732966 -> MNXM740696 + MNXM731669 in the cytosol_12. MNXR135726_c12, encoded by HLV32_RS04650.
- MNXM1103718 + MNXM731669 -> MNXM1 + MNXM11 + MNXM734067 in the cytosol_12. MNXR153306_c12, encoded by HLV32_RS06740.
- MNXM1 + MNXM11 + MNXM728294 + MNXM739507 -> MNXM3 + MNXM1106761 + MNXM90880 in the cytosol_12. MNXR145432_c12_r, encoded by HLV32_RS04360.
- MNXM20 + MNXM1106761 -> MNXM741173 + MNXM404 in the cytosol_12. MNXR192686_c12, encoded by HLV32_RS10945.
- MNXM727276 + MNXM8 + MNXM404 -> MNXM13 + MNXM10 + MNXM1104535 in the cytosol_12. MNXR188585_c12, encoded by HLV32_RS08095.
- MNXM1 + MNXM10 + MNXM5961 -> MNXM8 + MNXM162372 in the cytosol_12. MNXR135783_c12, encoded by HLV32_RS05320 or HLV32_RS08260.
- MNXM1 + MNXM731940 + MNXM162372 -> MNXM13 + MNXM740696 + MNXM6840 in the cytosol_12. MNXR135715_c12, encoded by HLV32_RS01280.
- MNXM162372 + MNXM91047 -> MNXM740696 + MNXM90510 in the cytosol_12. MNXR135727_c12, encoded by HLV32_RS05130.
- MNXM1103718 + MNXM90510 -> MNXM1 + MNXM11 + MNXM736318 in the cytosol_12. MNXR153309_c12, encoded by HLV32_RS06740.
- MNXM1 + MNXM11 + MNXM728294 + MNXM741324 -> MNXM3 + MNXM738804 + MNXM90882 in the cytosol_12. MNXR145600_c12_r, encoded by HLV32_RS04360.
- MNXM3 + MNXM735704 -> MNXM40333 + MNXM729018 in the cytosol_12. MNXR146894_c12, encoded by HLV32_RS08015.
- MNXM40333 + MNXM1280 -> MNXM3 + MNXM741173 in the cytosol_12. MNXR100277_c12_r, encoded by HLV32_RS10415.
- MNXM1108206 + MNXM3 -> MNXM40333 + MNXM1177 in the cytosol_12. MNXR96085_c12, encoded by HLV32_RS10625.
- MNXM40333 + MNXM1177 -> MNXM1108206 + MNXM3 in the cytosol_12. MNXR96085_c12_r, encoded by HLV32_RS06295.
- MNXM729302 + MNXM1108206 + MNXM3 -> 2 MNXM1 + MNXM11 + MNXM728294 + MNXM1107821 in the cytosol_12. MNXR96060_c12, encoded by HLV32_RS12095.
- MNXM1 + MNXM11 + MNXM728294 + MNXM741197 -> MNXM3 + MNXM741664 + MNXM90753 in the cytosol_12. MNXR146001_c12_r, encoded by HLV32_RS04360.
- MNXM3 + MNXM29 + MNXM735669 -> MNXM1 + MNXM9 + MNXM40333 + MNXM490899 in the cytosol_12. MNXR100450_c12, encoded by HLV32_RS09760.
- MNXM1 + H2O + MNXM1104207 -> MNXM729302 + MNXM1103104 in the cytosol_12. MNXR190856_c12, encoded by HLV32_RS06470.
- MNXM3 + MNXM1103104 -> MNXM1 + MNXM40333 + MNXM1104823 in the cytosol_12. MNXR188986_c12, encoded by HLV32_RS07105.
- MNXM1 + MNXM727276 + MNXM8 + MNXM263 -> MNXM13 + MNXM10 + MNXM1104451 in the cytosol_12. MNXR190426_c12, encoded by HLV32_RS10215.
- MNXM1 + MNXM10 + MNXM5958 -> MNXM8 + MNXM728703 in the cytosol_12. MNXR135787_c12, encoded by HLV32_RS00965 and HLV32_RS00960 and HLV32_RS02535.
- MNXM728703 + MNXM732146 -> MNXM740696 + MNXM90511 in the cytosol_12. MNXR135729_c12, encoded by HLV32_RS10230 and HLV32_RS11815.
- MNXM1103718 + MNXM90511 -> MNXM1 + MNXM11 + MNXM736321 in the cytosol_12. MNXR153313_c12, encoded by HLV32_RS06740.
- 2 MNXM1 + MNXM11 + MNXM728294 + MNXM732984 -> MNXM114 + MNXM3 + MNXM90667 in the cytosol_12. MNXR146137_c12_r, encoded by HLV32_RS04360.
- MNXM3 + MNXM1104207 -> MNXM1 + MNXM40333 + MNXM1103302 in the cytosol_12. MNXR190860_c12, encoded by HLV32_RS06770 or HLV32_RS10645.
- MNXM1103302 + MNXM740943 -> MNXM66 + MNXM732256 in the cytosol_12. MNXR147433_c12_r, encoded by HLV32_RS11140.
- MNXM66 + MNXM732256 -> MNXM1103302 + MNXM740943 in the cytosol_12. MNXR147433_c12, encoded by HLV32_RS06380.
- 45 MNXM1 + 45 MNXM1103302 + MNXM7696 -> MNXM2843 + 45 MNXM740148 in the cytosol_12. MNXR136194_c12_r, encoded by HLV32_RS02545 or HLV32_RS10415.
- MNXM2843 + 45 MNXM740148 -> 45 MNXM1 + 45 MNXM1103302 + MNXM7696 in the cytosol_12. MNXR136194_c12, no gene assigned.
- MNXM1103302 + MNXM11392 -> MNXM66 + MNXM8379 in the cytosol_12. MNXR136255_c12_r, encoded by HLV32_RS11790.
- MNXM66 + MNXM232 -> MNXM77 + MNXM191 in the cytosol_12. MNXR99880_c12, encoded by HLV32_RS08860.
- H2O + MNXM77 -> MNXM9 + MNXM460 in the cytosol_12. MNXR95764_c12, encoded by HLV32_RS02515.
- MNXM73 + MNXM460 -> MNXM23 + MNXM77 in the cytosol_12. MNXR97364_c12, encoded by HLV32_RS08965.
- MNXM23 + MNXM739527 -> MNXM1105732 + MNXM1037 in the cytosol_12. MNXR96038_c12, encoded by HLV32_RS05165.
- MNXM1105732 + MNXM1037 -> MNXM23 + MNXM739527 in the cytosol_12. MNXR96038_c12_r, no gene assigned.
- MNXM23 + MNXM741173 -> MNXM1105732 + MNXM20 in the cytosol_12. MNXR95698_c12_r, encoded by HLV32_RS05100 or HLV32_RS11080.
- MNXM1105732 + MNXM3 + MNXM89576 -> MNXM1 + MNXM11 + MNXM728294 + MNXM741305 in the cytosol_12. MNXR147981_c12, encoded by HLV32_RS10620.
- 2 MNXM1 + MNXM11 + MNXM728294 + MNXM741353 -> MNXM3 + MNXM737787 + MNXM91028 in the cytosol_12. MNXR146418_c12_r, encoded by HLV32_RS08590.
- MNXM3 + MNXM58 -> MNXM11 + MNXM1103086 in the cytosol_12. MNXR188820_c12, no gene assigned.
- 2 MNXM1 + MNXM11 + MNXM728294 + MNXM741236 -> MNXM3 + MNXM142 + MNXM90883 in the cytosol_12. MNXR146548_c12_r, encoded by HLV32_RS08590.
- MNXM9 + MNXM142 -> H2O + MNXM1334 in the cytosol_12. MNXR104846_c12_r, encoded by HLV32_RS10415.
- MNXM1334 + MNXM732923 -> MNXM9 + MNXM731932 in the cytosol_12. MNXR102639_c12, encoded by HLV32_RS04225 or HLV32_RS07155 or HLV32_RS10800.
- H2O + MNXM731932 -> MNXM729302 + MNXM159 + MNXM732923 in the cytosol_12. MNXR104315_c12, encoded by HLV32_RS06770.
- MNXM727276 + MNXM159 -> MNXM39 + MNXM1106156 in the cytosol_12. MNXR188559_c12, encoded by HLV32_RS01310 or HLV32_RS03135 or HLV32_RS06395 or HLV32_RS07355 or HLV32_RS10510 or HLV32_RS11000.
- MNXM3 + MNXM39 + MNXM1103936 -> MNXM9 + MNXM40333 + MNXM1102376 in the cytosol_12. MNXR191099_c12, encoded by HLV32_RS10865.
- MNXM3 + MNXM741173 + MNXM1102376 -> MNXM1 + MNXM9 + MNXM40333 + MNXM33047 in the cytosol_12. MNXR139056_c12, encoded by HLV32_RS02545 or HLV32_RS10415.
- MNXM1 + MNXM738702 + MNXM1103802 -> MNXM5 + MNXM162788 in the cytosol_12. MNXR145174_c12, encoded by HLV32_RS07125.
- MNXM162788 -> H2O + MNXM1104270 in the cytosol_12. MNXR147976_c12, encoded by HLV32_RS02535.
- H2O + MNXM1104270 -> MNXM1105912 in the cytosol_12. MNXR192124_c12_r, encoded by HLV32_RS06930.
- MNXM1105912 -> H2O + MNXM1104270 in the cytosol_12. MNXR192124_c12, encoded by HLV32_RS06770.
- H2O + MNXM1104270 -> MNXM162788 in the cytosol_12. MNXR147976_c12_r, encoded by HLV32_RS04360.
- MNXM5 + MNXM1108092 -> MNXM1 + MNXM738702 + MNXM75 in the cytosol_12. MNXR95726_c12, encoded by HLV32_RS00110 and (HLV32_RS00095 or HLV32_RS01005).
- 2 MNXM1 + 2 MNXM738702 + MNXM1104235 -> MNXM727276 + 2 MNXM5 + MNXM1105057 in the cytosol_12. MNXR145221_c12, encoded by HLV32_RS05110.
- MNXM5 + MNXM1103936 -> MNXM1 + MNXM738702 + MNXM281 in the cytosol_12. MNXR190914_c12, encoded by HLV32_RS05405 or HLV32_RS06950.
- MNXM1 + MNXM3 + MNXM736654 -> MNXM40333 + MNXM436 in the cytosol_12. MNXR153326_c12, encoded by HLV32_RS05110.
- MNXM40333 + MNXM1103553 -> MNXM3 + MNXM1103285 in the cytosol_12. MNXR190718_c12_r, encoded by HLV32_RS09625.
- MNXM1103285 + MNXM741334 -> H2O + MNXM436 + MNXM729079 in the cytosol_12. MNXR146323_c12, encoded by HLV32_RS11140.
- MNXM3 + MNXM436 -> MNXM40333 + MNXM344 in the cytosol_12. MNXR96118_c12, encoded by HLV32_RS06770.
- MNXM1103104 + MNXM344 -> MNXM1 + MNXM1104823 + MNXM436 in the cytosol_12. MNXR190906_c12, no gene assigned.
- MNXM1 + MNXM3 + MNXM257 -> MNXM40333 + MNXM152 in the cytosol_12. MNXR97804_c12, no gene assigned.
- MNXM3 + MNXM152 -> MNXM40333 + MNXM394 in the cytosol_12. MNXR101937_c12, encoded by HLV32_RS08965.
- MNXM1104207 + MNXM394 -> MNXM1 + MNXM1103302 + MNXM152 in the cytosol_12. MNXR190948_c12, encoded by HLV32_RS06470.
- MNXM1103302 + MNXM11358 -> MNXM66 + MNXM8377 in the cytosol_12. MNXR136256_c12_r, encoded by HLV32_RS10585.
- MNXM66 + MNXM509 -> MNXM77 + MNXM223 in the cytosol_12. MNXR99881_c12, encoded by HLV32_RS01460 or HLV32_RS05320 or HLV32_RS07250 or HLV32_RS08260 or HLV32_RS11005.
- MNXM77 -> MNXM739946 in the cytosol_12. MNXR146574_c12_r, encoded by HLV32_RS11615 or HLV32_RS12435.
- MNXM9 + MNXM8 + MNXM739946 -> MNXM1 + MNXM10 + MNXM1108073 in the cytosol_12. MNXR191943_c12, encoded by HLV32_RS00925 or HLV32_RS02945 or HLV32_RS10585.
- MNXM1 + MNXM10 + MNXM606 -> H2O + MNXM83 + MNXM8 in the cytosol_12. MNXR100874_c12, encoded by HLV32_RS02620.
- MNXM83 -> MNXM132 in the cytosol_12. MNXR100796_c12, encoded by HLV32_RS00060 and HLV32_RS00055.
- H2O + MNXM8 + MNXM132 -> MNXM1 + MNXM10 + MNXM606 in the cytosol_12. MNXR97524_c12, encoded by HLV32_RS06025.
- MNXM1 + MNXM10 + MNXM1108176 -> MNXM8 + MNXM1233 in the cytosol_12. MNXR192071_c12, encoded by HLV32_RS06825.
- MNXM8 + MNXM1233 -> MNXM1 + MNXM10 + MNXM1108176 in the cytosol_12. MNXR192071_c12_r, encoded by HLV32_RS10780.
- MNXM1 + MNXM10 + MNXM2968 -> MNXM8 + MNXM10616 in the cytosol_12. MNXR111836_c12, encoded by HLV32_RS11150.
- MNXM8 + MNXM10616 -> MNXM1 + MNXM10 + MNXM2968 in the cytosol_12. MNXR111836_c12_r, encoded by HLV32_RS02545 or HLV32_RS10415.
- MNXM1 + MNXM735438 + MNXM10 + MNXM9013 -> MNXM13 + H2O + MNXM8 + MNXM32817 in the cytosol_12. MNXR114870_c12, encoded by HLV32_RS03150.
- MNXM8 + MNXM731835 -> MNXM1 + MNXM23 + MNXM10 in the cytosol_12. MNXR101040_c12, encoded by HLV32_RS02185 or HLV32_RS02170 or HLV32_RS02090 or HLV32_RS04005 or HLV32_RS05230 or HLV32_RS12120.
- 2 MNXM1 + 2 MNXM10 + MNXM617 -> 2 MNXM8 + MNXM1103936 in the cytosol_12. MNXR104809_c12, encoded by HLV32_RS10780.
- MNXM8 + MNXM1103936 -> MNXM1 + MNXM10 + MNXM281 in the cytosol_12. MNXR190916_c12, encoded by HLV32_RS06295 or HLV32_RS11025.
- MNXM1 + MNXM10 + MNXM112 -> MNXM8 + MNXM1233 in the cytosol_12. MNXR173149_c12, encoded by HLV32_RS10945.
- MNXM5 + MNXM1233 -> MNXM1 + MNXM738702 + MNXM1108176 in the cytosol_12. MNXR191939_c12_r, encoded by HLV32_RS02355.
- MNXM3 + MNXM1108176 -> MNXM1 + MNXM40333 + MNXM1106067 in the cytosol_12. MNXR192437_c12, encoded by HLV32_RS10945 or HLV32_RS11760.
- MNXM1 + MNXM738702 + MNXM953 -> MNXM727276 + MNXM5 + MNXM2283 in the cytosol_12. MNXR107385_c12, encoded by HLV32_RS08100.
- MNXM727276 + MNXM5 + MNXM2283 -> MNXM1 + MNXM738702 + MNXM953 in the cytosol_12. MNXR107385_c12_r, encoded by HLV32_RS02545 or HLV32_RS10415.
- MNXM1 + MNXM738702 + MNXM617 -> MNXM5 + MNXM281 in the cytosol_12. MNXR97400_c12, encoded by HLV32_RS03850 or HLV32_RS05715.
- MNXM8 + MNXM281 -> MNXM1 + MNXM10 + MNXM617 in the cytosol_12. MNXR97399_c12, encoded by HLV32_RS03150 or HLV32_RS03855 or HLV32_RS05500.
- MNXM1 + MNXM10 + MNXM1108175 -> MNXM8 + MNXM1233 in the cytosol_12. MNXR192072_c12, encoded by HLV32_RS04360.
- MNXM8 + MNXM1233 -> MNXM1 + MNXM10 + MNXM112 in the cytosol_12. MNXR173149_c12_r, no gene assigned.
- MNXM1 + MNXM10 + MNXM10331 -> MNXM8 + MNXM14287 in the cytosol_12. MNXR112661_c12, encoded by HLV32_RS06770 or HLV32_RS10645.
- MNXM8 + MNXM731834 -> MNXM1 + MNXM23 + MNXM10 in the cytosol_12. MNXR101037_c12, encoded by HLV32_RS08590.
- MNXM1 + MNXM10 + MNXM166689 -> MNXM8 + MNXM18754 in the cytosol_12. MNXR116968_c12, encoded by HLV32_RS00460.
- MNXM8 + MNXM18754 -> MNXM1 + MNXM10 + MNXM166689 in the cytosol_12. MNXR116968_c12_r, no gene assigned.
- MNXM1 + MNXM10 + MNXM172 -> MNXM8 + MNXM728793 in the cytosol_12. MNXR145013_c12, no gene assigned.
- MNXM8 + MNXM728793 -> MNXM1 + MNXM10 + MNXM172 in the cytosol_12. MNXR145013_c12_r, no gene assigned.
- MNXM1 + MNXM10 + 2 MNXM5 + 2 MNXM169 -> MNXM8 + 2 MNXM738702 + 2 MNXM178 in the cytosol_12. rxn90018_c12, no gene assigned.
- MNXM1 + MNXM738702 + MNXM310 -> MNXM5 + MNXM732880 in the cytosol_12. MNXR145409_c12, encoded by HLV32_RS05060.
- MNXM5 + MNXM506 -> MNXM1 + MNXM738702 + MNXM158 in the cytosol_12. MNXR97814_c12, encoded by HLV32_RS06360.
- MNXM1 + MNXM738702 + MNXM158 -> MNXM5 + MNXM506 in the cytosol_12. MNXR97814_c12_r, encoded by HLV32_RS01475 or HLV32_RS08170.
- H2O + MNXM506 -> MNXM1 + MNXM802 in the cytosol_12. MNXR97432_c12, encoded by HLV32_RS10945.
- MNXM1 + MNXM854 -> MNXM13 + H2O + MNXM770 in the cytosol_12. MNXR97069_c12, encoded by HLV32_RS02545 or HLV32_RS07465 or HLV32_RS07765 or HLV32_RS07610 or HLV32_RS08420 or HLV32_RS10415.
- MNXM1 + MNXM73 + MNXM735704 -> MNXM23 + MNXM729018 in the cytosol_12. MNXR147613_c12, encoded by HLV32_RS06770.
- MNXM1 + MNXM23 + MNXM10 -> MNXM8 + MNXM731835 in the cytosol_12. MNXR101040_c12_r, encoded by HLV32_RS05090.
- MNXM731835 + 2 MNXM731953 -> 2 MNXM1 + MNXM23 + 2 MNXM731962 in the cytosol_12. MNXR151783_c12, encoded by HLV32_RS07665 or HLV32_RS11060.
- MNXM1 + MNXM738702 + MNXM728262 -> MNXM5 + MNXM528 in the cytosol_12. MNXR146814_c12, encoded by HLV32_RS00160 or HLV32_RS00865 or HLV32_RS01315 or HLV32_RS05970 or HLV32_RS09845 or HLV32_RS11760 or HLV32_RS12250.
- MNXM5 + MNXM89612 -> MNXM1 + MNXM738702 + MNXM435 in the cytosol_12. MNXR95711_c12, encoded by HLV32_RS04360.
- MNXM1 + H2O + MNXM704 -> MNXM729302 + MNXM492 in the cytosol_12. MNXR97207_c12, encoded by HLV32_RS02645.
- MNXM3 + MNXM492 -> MNXM1 + MNXM40333 + MNXM234 in the cytosol_12. MNXR97817_c12, encoded by HLV32_RS05110.
- MNXM1 + MNXM25 + MNXM729663 -> MNXM738068 + MNXM820 in the cytosol_12. MNXR147683_c12, no gene assigned.
- H2O + MNXM738068 -> MNXM729302 + MNXM1 + MNXM23 + MNXM124865 in the cytosol_12. MNXR96994_c12, encoded by HLV32_RS06505 or HLV32_RS08685.
- MNXM124865 + MNXM418 -> MNXM26 + MNXM738068 in the cytosol_12. MNXR97007_c12, encoded by HLV32_RS08430.
- MNXM1 + MNXM26 + MNXM732926 -> MNXM418 + MNXM1094289 in the cytosol_12. MNXR152866_c12_r, encoded by HLV32_RS00965.
- MNXM418 + MNXM1094289 -> MNXM1 + MNXM26 + MNXM732926 in the cytosol_12. MNXR152866_c12, encoded by HLV32_RS10985.
- MNXM1 + H2O + MNXM625 -> MNXM729302 + MNXM935 in the cytosol_12. MNXR97076_c12, encoded by HLV32_RS06770.
- MNXM729302 + MNXM3 + MNXM1104385 -> 3 MNXM1 + MNXM11 + MNXM728294 + MNXM1101285 in the cytosol_12. MNXR188147_c12, encoded by HLV32_RS04565.
- MNXM1 + MNXM11 + MNXM728294 + MNXM741267 -> MNXM3 + MNXM199 + MNXM90885 in the cytosol_12. MNXR146738_c12_r, encoded by HLV32_RS08590.
- MNXM20 + MNXM199 -> MNXM741173 + MNXM732866 in the cytosol_12. MNXR96230_c12, encoded by HLV32_RS02545 or HLV32_RS07610 or HLV32_RS08420 or HLV32_RS10415.
- MNXM727276 + MNXM8 + MNXM732866 -> MNXM13 + MNXM10 + MNXM1104531 in the cytosol_12. MNXR188587_c12, encoded by HLV32_RS06770.
- MNXM1 + MNXM37 + MNXM20 + MNXM10 -> 2 MNXM741173 + MNXM8 in the cytosol_12. MNXR100289_c12_r, encoded by HLV32_RS02685.
- MNXM741173 -> MNXM331 in the cytosol_12. MNXR100288_c12, encoded by HLV32_RS00810.
- MNXM3 + MNXM331 + MNXM732162 -> MNXM1 + MNXM9 + MNXM40333 + MNXM741612 in the cytosol_12. MNXR146663_c12, encoded by HLV32_RS02715.
- MNXM1 + MNXM738702 + MNXM1562 -> MNXM5 + MNXM4041 in the cytosol_12. MNXR107738_c12, encoded by HLV32_RS08970.
- MNXM727276 + MNXM5 + MNXM1017 -> MNXM1 + MNXM738702 + MNXM1104300 in the cytosol_12. MNXR147171_c12, encoded by HLV32_RS11620.
- MNXM1 + MNXM10 + MNXM1104300 -> MNXM727276 + MNXM8 + MNXM1017 in the cytosol_12. MNXR153111_c12_r, encoded by HLV32_RS04110.
- H2O + MNXM8 + MNXM1017 -> 2 MNXM1 + MNXM10 + MNXM458 in the cytosol_12. MNXR95755_c12, encoded by HLV32_RS02995.
- MNXM1 + MNXM10 + MNXM729383 -> MNXM8 + 2 MNXM490899 in the cytosol_12. MNXR100097_c12_r, encoded by HLV32_RS04565.
- H2O + MNXM490899 -> MNXM741173 + MNXM683 in the cytosol_12. MNXR100136_c12, encoded by HLV32_RS06770.
- MNXM683 + MNXM730665 -> MNXM490899 + MNXM381 in the cytosol_12. MNXR147201_c12_r, encoded by HLV32_RS04360.
- MNXM490899 + MNXM381 -> MNXM683 + MNXM730665 in the cytosol_12. MNXR147201_c12, encoded by HLV32_RS11920.
- 2 MNXM490899 + MNXM1622 -> MNXM1 + MNXM729383 + MNXM5434 + MNXM735978 in the cytosol_12. MNXR109550_c12, encoded by HLV32_RS10985.
- MNXM1 + H2O + MNXM728946 -> MNXM729302 + MNXM1762 in the cytosol_12. MNXR107828_c12, encoded by HLV32_RS08970.
- 2 H2O + MNXM3 + MNXM1762 -> 2 MNXM1 + MNXM9 + MNXM40333 + MNXM1760 in the cytosol_12. MNXR108009_c12, encoded by HLV32_RS02720.
- MNXM1 + MNXM738702 + MNXM1103496 -> MNXM5 + MNXM716 in the cytosol_12. MNXR107872_c12, encoded by HLV32_RS06770.
- MNXM5 + MNXM1102150 -> MNXM738702 + MNXM511 in the cytosol_12. MNXR188456_c12, encoded by HLV32_RS02925.
- H2O + MNXM511 -> MNXM1 + MNXM1102376 in the cytosol_12. MNXR188454_c12, encoded by HLV32_RS06295.
- MNXM1 + MNXM1102376 -> H2O + MNXM511 in the cytosol_12. MNXR188454_c12_r, encoded by HLV32_RS03090.
- MNXM738702 + MNXM511 -> MNXM5 + MNXM1102150 in the cytosol_12. MNXR188456_c12_r, encoded by HLV32_RS04460 or HLV32_RS04635.
- H2O + MNXM29 + MNXM1102150 -> MNXM1103936 + MNXM737787 in the cytosol_12. MNXR188117_c12, no gene assigned.
- MNXM3 + MNXM741173 + MNXM1103936 -> MNXM1 + MNXM9 + MNXM40333 + MNXM1103840 in the cytosol_12. MNXR144502_c12, encoded by HLV32_RS10865.
- MNXM1 + MNXM738702 + MNXM731472 -> MNXM5 + MNXM1107410 in the cytosol_12. MNXR152004_c12, encoded by HLV32_RS10965 or HLV32_RS10950.
- MNXM5 + MNXM732052 -> MNXM1 + MNXM738702 + MNXM392 in the cytosol_12. MNXR100336_c12, encoded by HLV32_RS05150.
- MNXM1 + MNXM3 + MNXM738283 -> MNXM40333 + MNXM733934 in the cytosol_12. MNXR146087_c12, encoded by HLV32_RS03950.
- MNXM40333 + MNXM729018 -> MNXM3 + MNXM735704 in the cytosol_12. MNXR146894_c12_r, encoded by HLV32_RS00160 or HLV32_RS00865 or HLV32_RS01315 or HLV32_RS05970 or HLV32_RS09845 or HLV32_RS11760 or HLV32_RS12250.
- MNXM3 + MNXM270 -> MNXM1 + MNXM40333 + MNXM1105928 in the cytosol_12. MNXR192610_c12, encoded by HLV32_RS00160 or HLV32_RS00865 or HLV32_RS01315 or HLV32_RS05970 or HLV32_RS09845 or HLV32_RS11760 or HLV32_RS12250.
- H2O + MNXM1105928 -> MNXM9 + MNXM270 in the cytosol_12. MNXR192637_c12, encoded by HLV32_RS08965.
- MNXM9 + MNXM1106000 -> MNXM1137670 + MNXM1106066 in the cytosol_12. MNXR184979_c12, encoded by HLV32_RS06770.
- MNXM1106066 -> MNXM1105856 in the cytosol_12. MNXR102549_c12, encoded by HLV32_RS01555.
- MNXM1105856 -> MNXM1106066 in the cytosol_12. MNXR102549_c12_r, encoded by HLV32_RS10985.
- MNXM1105856 -> MNXM1105858 in the cytosol_12. MNXR191107_c12_r, encoded by HLV32_RS02545 or HLV32_RS08420.
- MNXM1105858 -> MNXM1106068 in the cytosol_12. MNXR145962_c12_r, encoded by HLV32_RS06770.
- MNXM1106068 -> MNXM1105856 in the cytosol_12. MNXR136808_c12, no gene assigned.
- MNXM1105856 -> MNXM1106068 in the cytosol_12. MNXR136808_c12_r, encoded by HLV32_RS02545 or HLV32_RS07610 or HLV32_RS08420 or HLV32_RS10415.